Cofactor and Prosthetic Group Biosynthesis in Mycoplasma suis str. Illinois
Subsystem of KBase model GCF_000179035.2, a genome-scale metabolic model of Mycoplasma suis str. Illinois. It holds 4 reactions.
The model file names no subsystems; reactions are grouped by the subsystem or pathway that their identifiers have in BiGG, VMH, KEGG or MetaCyc, so a group may be only a fragment of its pathway.

1. 2C-methyl-D-erythritol 2,4 cyclodiphosphate dehydratase (rxn05293_c0)
   NADH + H+ + 2-C-methyl-D-erythritol2-4-cyclodiphosphate => H2O + NAD + 1-Hydroxy-2-methyl-2-butenyl 4-diphosphate  (cytosol)

2. protoporphyrinogen oxidase (anaerobic) (rxn09180_c0), EC 1.3.3.4
   3 Fumarate + ProtoporphyrinogenIX => 3 Succinate + Protoporphyrin  (cytosol)

3. S-adenosylmethione:2-demethylmenaquinone methyltransferase (rxn10094_c0)
   S-Adenosyl-L-methionine + 2-Demethylmenaquinone 8 => S-Adenosyl-homocysteine + H+ + Menaquinone 8  (cytosol)

4. thiazole phosphate synthesis (rxn09310_c0)
   ATP + L-Tyrosine + L-Cysteine + 1-deoxy-D-xylulose5-phosphate => H2O + CO2 + PPi + AMP + L-Alanine + 2 H+ + 4-Methyl-5--2-phosphoethyl-thiazole + 4-Hydroxy-benzylalcohol  (cytosol)